One subsystem of 1263027.0 (lanl/friendlyNets), a genome-scale metabolic model of Firmicutes bacterium CAG:534: 8 reactions and 5 genes.
The model file names no subsystems; reactions are grouped by the subsystem or pathway that their identifiers have in BiGG, VMH, KEGG or MetaCyc, so a group may be only a fragment of its pathway.

reaction | equation | compartment | EC | gene rule | PMID
NAD-dependent threonine 4-phosphate dehydrogenase | 4-(Phosphonooxy)-threonine + NAD <=> 2-Amino-3-oxo-4-phosphonooxybutyrate + NADH + H+ | cytosol | 1.1.1.262 | CDD46308.1 | -
ATP:pyridoxal 5'-phosphotransferase | Pyridoxal + ATP => ADP + Pyridoxal phosphate + H+ | cytosol | 2.7.1.35 | CDD46704.1 | -
O-Phospho-4-hydroxy-L-threonine phospho-lyase (adding water) | H2O + 4-(Phosphonooxy)-threonine => 4-Hydroxy-L-threonine + Phosphate | cytosol | 4.2.3.1 | CDD46006.1 | -
ATP:pyridoxine 5'-phosphotransferase | Pyridoxol + ATP => Pyridoxine phosphate + ADP + H+ | cytosol | 2.7.1.-, 2.7.1.35 | CDD46704.1 | -
Pyridoxine 5-phosphate:oxygen oxidoreductase (deaminating) | O2 + Pyridoxine phosphate => Pyridoxal phosphate + H2O2 | cytosol | 1.4.3.5 | CDD46599.1 | -
ATP:pyridoxal 5'-phosphotransferase | PM + ATP => ADP + H+ + Pyridoxamine phosphate | cytosol | 2.7.1.35 | CDD46704.1 | -
Pyridoxamine-5'-phosphate:oxygen oxidoreductase (deaminating) | O2 + Pyridoxamine phosphate + H2O => Pyridoxal phosphate + H2O2 + NH3 | cytosol | 1.4.3.5 | CDD46599.1 | -
O-Phospho-4-hydroxy-L-threonine:2-oxoglutarate aminotransferase | 2-Oxoglutarate + 4-(Phosphonooxy)-threonine <=> 2-Oxo-3-hydroxy-4-phosphobutanoate + L-Glutamate | cytosol | 2.6.1.52 | CDD46077.1 | -

Subsystem: Vitamin B6 metabolism